# Sulfur relay system - Cutibacterium acnes HL096PA1
KEGG pathway pach04122
Organism: Cutibacterium acnes HL096PA1 (Prokaryotes > Bacteria > Actinomycetota > Cutibacterium)
The steps and any description are KEGG's general ones. This genome's genes are matched to them by orthology.
Class: Genetic Information Processing > Folding, sorting and degradation

Ubiquitin and ubiquitin-like proteins (Ubls) are signalling messengers that control many cellular functions, such as cell proliferation, apoptosis, and DNA repair. It is suggested that Ub-protein modification evolved from prokaryotic sulfurtransfer systems. Molybdenum cofactor (Moco) and thiamin are sulfur-containing cofactors whose biosynthesis includes a key sulfur transfer step that uses unique sulfur carrier proteins, MoaD and ThiS. Ubiquitin, MoaD, and ThiS are all structurally related proteins whose C-termini are activated through adenylation by homologous E1-like enzymes. s2T biosynthesis may share similar chemistry with Moco and thiamin synthesis. In Saccharomyces cerevisiae, Urm1 and Uba4 function as part of a ubl protein conjugation system, though they have sequence homology to bacterial sulfur-transfer enzymes and the ability to function in sulfur transfer.

[Interactions and regulation (reference wiring, genes placed by orthology)]
* PAGK_0519 [moaD] binds PAGK_0536 [moeB].
* PAGK_0519 [moaD] activates PAGK_0518 [MOCS2B].
* PAGK_1037 [iscS] activates PAGK_0536 [moeB].

[Genes]
* PAGK_1037: aminotransferase class V, putative cysteine [K04487; EC 2.8.1.7]
* PAGK_1036: tRNA (5-methylaminomethyl-2-thiouridylate)-methyltransferase [K00566; EC 2.8.1.13]
* PAGK_0518: molybdopterin synthase MoaE [K03635; EC 2.8.1.12]
* PAGK_0520: molybdenum cofactor biosynthesis protein A [K03639; EC 4.1.99.22]
* PAGK_0519: putative molybdopterin converting factor [K03636]
* PAGK_0536: putative molybdopterin biosynthesis protein [K21029; EC 2.7.7.80]
* PAGK_0516: molybdenum cofactor biosynthesis protein [K03637; EC 4.6.1.17]
* PAGK_0538: hypothetical protein [K03154]
